ethylene glycol biosynthesis (engineered) in an organism or community that the file does not name
Subsystem of Rectum.out.p_ctg.gfa.seq.fa.len.circular.fa.122 (ParkinsonLab/ChickenGIT_modeling), a genome-scale metabolic model of an organism or community that the file does not name. It holds 4 reactions and 2 genes.

reaction | equation | compartment | EC | gene rule | PMID
Ethanol:NADP+ oxidoreductase | NADP + Ethanol ⇌ H+ + Acetaldehyde + NADPH | cytosol | 1.1.1.2 | Rectum_out_p_ctg_gfa_seq_fa_len_circular_1017772_1016630 or Rectum_out_p_ctg_gfa_seq_fa_len_circular_203607_206210 | -
Glycerol:NADP+ oxidoreductase | NADP + Glycerol ⇌ H+ + NADPH + D-Glyceraldehyde | cytosol | 1.1.1.2 | Rectum_out_p_ctg_gfa_seq_fa_len_circular_1017772_1016630 | -
indole-3-ethanol:NADP+ oxidoreductase | NADP + Tryptophol ⇌ H+ + NADPH + Indoleacetaldehyde | cytosol | 1.1.1.2 | Rectum_out_p_ctg_gfa_seq_fa_len_circular_1017772_1016630 or Rectum_out_p_ctg_gfa_seq_fa_len_circular_203607_206210 | -
6-Hydroxyhexanoate:NADP+ oxidoreductase | NADP + 6-Hydroxyhexanoate ⇌ H+ + NADPH + 6-Oxohexanoate | cytosol | 1.1.1.2 | Rectum_out_p_ctg_gfa_seq_fa_len_circular_1017772_1016630 or Rectum_out_p_ctg_gfa_seq_fa_len_circular_203607_206210 | -